Starch and sucrose metabolism in Staphylococcus aureus M0154
Subsystem of AGORA2 Staphylococcus aureus M0154, a genome-scale metabolic model of Staphylococcus aureus M0154, version 2.01. It holds 5 reactions and 3 genes.

reaction | equation | compartment | EC | gene rule | PMID
FFSD: beta-fructofuranosidase | Water + Sucrose 6-phosphate -> D-Fructose + D-Glucose 6-phosphate | cytosol | 3.2.1.26 | - | -
MALT: Alpha-Glucosidase | Water + Maltose -> 2 D-glucose | cytosol | 3.2.1.20 | UG7_RS15425 | -
MALT6PH: maltose-6-phosphate hydrolase | Water + Maltose 6-phosphate -> D-Glucose 6-phosphate + D-glucose | cytosol | 3.2.1.122 | - | -
MALTATr: maltose O-acetyltransferase | Acetyl-CoA + Maltose <-> Acetyl-maltose + Coenzyme A | cytosol | 2.3.1.79 | UG7_RS07325 | -
TRE6PH: trehalose-6-phosphate hydrolase | Water + alpha,alpha-Trehalose 6-phosphate -> D-Glucose 6-phosphate + D-glucose | cytosol | 3.2.1.93 | UG7_RS10205 | -

Genes: UG7_RS15425, UG7_RS07325, UG7_RS10205